One subsystem of 253.52 (emmamglass/ProbioticsAndWomensHealth), a genome-scale metabolic model of Chryseobacterium indologenes: 20 reactions and 41 genes.
The model file names no subsystems; reactions are grouped by the subsystem or pathway that their identifiers have in BiGG, VMH, KEGG or MetaCyc, so a group may be only a fragment of its pathway.
The model names genes by KEGG entries, such as bmyo:BG05_2581. These are probably homologs, not this organism's own genes.

1. 2-hydroxy-6-ketononotrienedioate hydrolase, EC 3.7.1.-, 3.7.1.14
   2-Hydroxy-6-ketononatrienedioate + H2O → Oxopent-4-enoate + H+ + Fumarate  (cytosol)
   Genes: bmyo:BG05_2581 or cpi:Cpin_5227 or shl:Shal_2745 or cio:CEQ15_17670

2. 2-Hydroxy-6-Oxonona-2,4-Diene-1,9-Dioate Succinylhydrolase, EC 3.7.1.-, 3.7.1.14
   2-Hydroxy-6-oxonona-2,4-diene-1,9-dioate + H2O → Succinate + H+ + Oxopent-4-enoate  (cytosol)
   Genes: bmyo:BG05_2581 or cpi:Cpin_5227 or shl:Shal_2745 or cio:CEQ15_17670

3. 2,3-Dehydroadipyl-Coa Hydratase, EC 4.2.1.17
   (3S)-3-Hydroxyadipyl-CoA ⇌ 5-Carboxy-2-pentenoyl-CoA + H2O  (cytosol)
   Genes: spor:SporoP33_05790 or ngv:CDO52_07320

4. 3-oxo-5,6-dehydrosuberyl-CoA thiolase, EC 2.3.1.16
   CoA + (5Z)-7-carboxy-3-oxohept-5-enoyl-CoA ⇌ Acetyl-CoA + 5-Carboxy-2-pentenoyl-CoA  (cytosol)
   Genes: cio:CEQ15_21225

5. Succinyl-CoA:acetyl-CoA C-acyltransferase, EC 2.3.1.-, 2.3.1.16, 2.3.1.174
   Acetyl-CoA + Succinyl-CoA ⇌ 3-Oxoadipyl-CoA + CoA  (cytosol)
   Genes: cio:CEQ15_21250 or cio:CEQ15_05460

6. 3-Hydroxyadipyl-Coa Dehydrogenase, EC 1.1.1.157, 1.1.1.35
   NAD + (3S)-3-Hydroxyadipyl-CoA ⇌ 3-Oxoadipyl-CoA + NADH + H+  (cytosol)
   Genes: cio:CEQ15_21230 or ngv:CDO52_07320 or cio:CEQ15_09870

7. Phenylalanine Transaminase, EC 2.6.1.1, 2.6.1.5, 2.6.1.57
   Phenylpyruvate + L-Glutamate ⇌ L-Phenylalanine + 2-Oxoglutarate  (cytosol)
   Genes: cio:CEQ15_04885 or cio:CEQ15_07385 or cio:CEQ15_05950 or cio:CEQ15_14435 or mdv:C5Q96_00430

8. L-Phenylalanine Carboxy-Lyase (Phenylethylamine-Forming), EC 4.1.1.28, 4.1.1.53
   L-Phenylalanine + H+ → Phenethylamine + CO2  (cytosol)
   Genes: msc:BN69_2416

9. L-Phenylalanine:Oxygen Oxidoreductase (Decarboxylating), EC 1.11.1.21, 1.11.1.7, 1.13.12.9
   O2 + L-Phenylalanine → H2O + CO2 + 2-Phenylacetamide  (cytosol)
   Genes: cio:CEQ15_14335

10. 2-phenylacetamide amidohydrolase, EC 3.5.1.4
   2-Phenylacetamide + H2O + H+ ⇌ NH3 + PACT  (cytosol)
   Genes: cio:CEQ15_06240 or lagg:B0E33_10030

11. Phenylacetate-Coa Ligase, EC 6.2.1.30
   PACT + ATP + CoA → PPi + AMP + 2 H+ + Phenylacetyl-CoA  (cytosol)
   Genes: dalk:DSCA_28400 or ome:OLMES_2102 or cio:CEQ15_21190 or dov:DSCO28_35770 or dba:Dbac_1405 or cio:CEQ15_16730

12. Phenylacetyl-Coa:Oxygen Oxidoreductase (1,2-Epoxidizing), EC 1.14.13.149
   Phenylacetyl-CoA + NADPH + O2 + H+ → 2-(1,2-Epoxy-1,2-dihydrophenyl)acetyl-CoA + H2O + NADP  (cytosol)
   Genes: cio:CEQ15_05495 or cio:CEQ15_21195 or cio:CEQ15_21205 or cio:CEQ15_21200 or cio:CEQ15_21210 or cio:CEQ15_21215

13. phenylacetyl-CoA:quinone oxidoreductase, EC 1.17.5.1
   H2O + 2 Chinone + Phenylacetyl-CoA ⇌ Phenylglyoxylyl-CoA + 2 Quinol  (cytosol)
   Genes: azi:AzCIB_2846 or azo:azo1947

14. phenylglyoxylyl-CoA hydrolase, EC 3.1.2.25
   H2O + Phenylglyoxylyl-CoA → Benzoylformate + CoA + H+  (cytosol)
   Genes: azi:AzCIB_2846 or azo:azo1947

15. R09840, EC 3.1.2.-
   H2O + Phenylacetyl-CoA → 2-phenylacetate + CoA + H+  (cytosol)
   Genes: cio:CEQ15_21240 or sfd:USDA257_c18290

16. 2-oxepin-2(3H)-ylideneacetyl-CoA hydrolyase, EC 3.3.2.12, 3.7.1.16
   2-Oxepin-2(3H)-ylideneacetyl-CoA + H2O ⇌ (5Z)-3,8-dioxooct-5-enoyl-CoA  (cytosol)
   Genes: kan:IMCC3317_21690 or cnr:EB819_09380 or cio:CEQ15_21265

17. 3-Oxo-5,6-Dehydrosuberyl-Coa Semialdehyde:Nadp+ Oxidoreductase, EC 1.17.1.7, 1.2.1.91
   (5Z)-3,8-dioxooct-5-enoyl-CoA + H2O + NADP ⇌ (5Z)-7-carboxy-3-oxohept-5-enoyl-CoA + NADPH + 2 H+  (cytosol)
   Genes: kan:IMCC3317_21690 or cnr:EB819_09380 or cio:CEQ15_21265

18. Phenylpyruvate Dioxygenase, EC 1.13.11.27
   O2 + Phenylpyruvate → 2-Hydroxyphenylacetate + CO2  (cytosol)
   Genes: cio:CEQ15_23070

19. 2-(1,2-Epoxy-1,2-Dihydrophenyl)Acetyl-Coa Isomerase, EC 5.3.3.18
   2-Oxepin-2(3H)-ylideneacetyl-CoA → 2-(1,2-Epoxy-1,2-dihydrophenyl)acetyl-CoA  (cytosol)
   Genes: cio:CEQ15_21225

20. Caffeoyl-CoA O-methyltransferase, EC 2.1.1.104
   Caffeoyl-CoA + S-Adenosyl-L-methionine ⇌ Feruloyl-CoA + S-Adenosyl-homocysteine + H+  (cytosol)
   Genes: cio:CEQ15_15975

Genes: bmyo:BG05_2581, cpi:Cpin_5227, shl:Shal_2745, cio:CEQ15_17670, spor:SporoP33_05790, ngv:CDO52_07320, cio:CEQ15_21230, cio:CEQ15_09870, cio:CEQ15_05495, cio:CEQ15_21195, cio:CEQ15_21205, cio:CEQ15_21200, cio:CEQ15_21210, cio:CEQ15_21215, dalk:DSCA_28400, ome:OLMES_2102, cio:CEQ15_21190, dov:DSCO28_35770, dba:Dbac_1405, cio:CEQ15_16730, cio:CEQ15_04885, cio:CEQ15_07385, cio:CEQ15_05950, cio:CEQ15_14435, mdv:C5Q96_00430, kan:IMCC3317_21690, cnr:EB819_09380, cio:CEQ15_21265, cio:CEQ15_21250, cio:CEQ15_05460, msc:BN69_2416, cio:CEQ15_23070, azi:AzCIB_2846, azo:azo1947, cio:CEQ15_21240, sfd:USDA257_c18290, cio:CEQ15_06240, lagg:B0E33_10030, cio:CEQ15_14335, cio:CEQ15_21225, cio:CEQ15_15975

Subsystem: Phenylalanine metabolism